Butanoate metabolism in Limosilactobacillus fermentum
Subsystem of Lactobacillus fermentum strain RI-508 (Tjmoutinho/Lactobacillus), a genome-scale metabolic model of Limosilactobacillus fermentum. It holds 3 reactions and 3 genes.
The model file names no subsystems; reactions are grouped by the subsystem or pathway that their identifiers have in BiGG, VMH, KEGG or MetaCyc, so a group may be only a fragment of its pathway.

reaction | equation | compartment | EC | gene rule | PMID
rxn02112_c: (R,R)-Butane-2,3-diol:NAD+ oxidoreductase | NAD + BDOH <=> NADH + H+ + ACTN | cytosol | 1.1.1.4 | 1613_._128_._peg_._970 | -
rxn02115_c: (R)-Acetoin racemase | ACTN <=> (S)-Acetoin | cytosol | 5.1.2.4 | 1613_._128_._peg_._1436 or 1613_._128_._peg_._1700 | -
rxn01685_c: Acetoin:NAD+ oxidoreductase | NAD + ACTN <=> NADH + H+ + DTYL | cytosol | 1.1.1.-, 1.1.1.304, 1.1.1.5 | 1613_._128_._peg_._970 | -